1199191.3 (emmamglass/PATHGENN): Lysine biosynthesis
Organism: Legionella pneumophila subsp. pneumophila str. Thunder Bay
13 reactions and 18 genes.
The model file names no subsystems; reactions are grouped by the subsystem or pathway that their identifiers have in BiGG, VMH, KEGG or MetaCyc, so a group may be only a fragment of its pathway.
Identifiers like bxe:Bxe_A1992 are KEGG genes, often of other species, which seem to stand in for this genome's matching genes.

- Saccharopine + H2O + NAD <-> L-Lysine + NADH + 2-Oxoglutarate + H+ in the cytosol. N6-(L-1,3-Dicarboxypropyl)-L-Lysine:Nad+ Oxidoreductase (L-Lysine-Forming) (EC 1.5.1.7), encoded by bxe:Bxe_A1992.
- L-2-Aminoadipate + 2-Oxoglutarate <-> L-Glutamate + 2-Oxoadipate in the cytosol. 2-Aminoadipic Aminotransferase (EC 2.6.1.39), encoded by otk:C6570_02750.
- 2-Oxoglutarate + N-Succinyl-L-2,6-diaminopimelate <-> L-Glutamate + N-Succinyl-L-2-amino-6-oxopimelate in the cytosol. N-Succinyl-L-2,6-Diaminoheptanedioate:2-Oxoglutarate Amino-Transferase (EC 2.6.1.17), encoded by lpn:lpg2968.
- H2O + Succinyl-CoA + tetrahydrodipicolinate <-> N-Succinyl-L-2-amino-6-oxopimelate + CoA in the cytosol. Succinyl-Coa:2,3,4,5-Tetrahydropyridine-2,6-Dicarboxylate N-Succinyltransferase (EC 2.3.1.117), encoded by lpm:LP6_0877.
- LL-2,6-Diaminopimelate + 2-Oxoglutarate -> H2O + L-Glutamate + H+ + tetrahydrodipicolinate in the cytosol. Ll-Dap Aminotransferase (EC 2.6.1.83), encoded by slp:Slip_0851.
- tetrahydrodipicolinate + NAD <-> Dihydrodipicolinate + NADH + H+ in the cytosol. (S)-2,3,4,5-tetrahydropyridine-2,6-dicarboxylate:NAD(P)+ oxidoreductase (EC 1.3.1.26), encoded by lpn:lpg0131.
- NADP + tetrahydrodipicolinate <-> NADPH + H+ + Dihydrodipicolinate in the cytosol. (S)-2,3,4,5-tetrahydropyridine-2,6-dicarboxylate:NAD(P)+ oxidoreductase (EC 1.3.1.26), encoded by lpn:lpg0131.
- C-terminal L-glutamo group(2-) + ATP + L-2-Aminoadipate <-> C-terminal-L-glutamyl-gamma-L-alpha-aminoadipate(3-) + ADP + Phosphate + H+ in the cytosol. LysW:L-2-aminoadipate ligase (ADP-forming) (EC 6.3.2.-, 6.3.2.43), encoded by sula:BFU36_05140.
- N-Succinyl-L-2,6-diaminopimelate + H2O <-> Succinate + LL-2,6-Diaminopimelate in the cytosol. N-Succinyl-LL-2,6-diaminoheptanedioate amidohydrolase (EC 3.5.1.18), encoded by lpm:LP6_0876 or tch:CHITON_0767 or aur:HMPREF9243_0031.
- LL-2,6-Diaminopimelate <-> meso-2,6-Diaminopimelate in the cytosol. DAPE (EC 5.1.1.7), encoded by lpn:lpg0366.
- meso-2,6-Diaminopimelate + UDP-N-acetylmuramoyl-L-alanyl-D-glutamate + ATP -> UDP-N-acetylmuramoyl-L-alanyl-D-gamma-glutamyl-meso-2-6-diaminopimelate + ADP + Phosphate + H+ in the cytosol. Udp-N-Acetylmuramoyl-L-Alanyl-D-Glutamate:(L)-Meso-2,6-Diaminoheptanedioate Gamma-Ligase (Adp-Forming) (EC 6.3.2.13), encoded by lpm:LP6_0905 or smur:BWP33_05770.
- Ala-Ala + ATP + UDP-N-acetylmuramoyl-L-alanyl-D-gamma-glutamyl-meso-2-6-diaminopimelate <-> UDP-N-acetylmuramoyl-L-alanyl-D-glutamyl-6-carboxy-L-lysyl-D-alanyl- D-alanine + ADP + Phosphate + H+ in the cytosol. UDP-N-acetylmuramoyl-L-alanyl-D-glutamyl-meso-2,6-diaminopimeloyl-D-alanyl-D-alanine synthetase (EC 6.3.2.10, 6.3.2.15), encoded by net:Neut_0908 or halk:CUU95_12670 or hmo:HM1_1592 or lpn:lpg2618.
- H+ + meso-2,6-Diaminopimelate -> CO2 + L-Lysine in the cytosol. DAP-decarboxylase (EC 4.1.1.20), encoded by lpn:lpg1811.

Genes: lpm:LP6_0905, smur:BWP33_05770, lpn:lpg0131, otk:C6570_02750, net:Neut_0908, halk:CUU95_12670, hmo:HM1_1592, lpn:lpg2618, lpm:LP6_0877, slp:Slip_0851, lpn:lpg0366, bxe:Bxe_A1992, sula:BFU36_05140, lpm:LP6_0876, tch:CHITON_0767, aur:HMPREF9243_0031, lpn:lpg1811, lpn:lpg2968